Lactobacillus rhamnosus strain WQ2 (Tjmoutinho/Lactobacillus): Streptomycin biosynthesis
Organism: Lacticaseibacillus rhamnosus
8 reactions and 13 genes.
The model file names no subsystems; reactions are grouped by the subsystem or pathway that their identifiers have in BiGG, VMH, KEGG or MetaCyc, so a group may be only a fragment of its pathway.

reaction | equation | compartment | EC | gene rule | PMID
dTTP:alpha-D-glucose-1-phosphate thymidylyltransferase | Glucose-1-phosphate + TTP <=> PPi + dTDPglucose | cytosol | 2.7.7.24 | 47715_._249_._peg_._1610 or 47715_._249_._peg_._1653 or 47715_._249_._peg_._1654 | -
dTDPglucose 4,6-hydro-lyase | dTDPglucose => H2O + dTDP-4-oxo-6-deoxy-D-glucose | cytosol | 4.2.1.46 | 47715_._249_._peg_._1608 or 47715_._249_._peg_._1651 | -
dTDP-4-dehydro-6-deoxy-D-glucose 3,5-epimerase | dTDP-4-oxo-6-deoxy-D-glucose <=> dTDP-4-oxo-L-rhamnose | cytosol | 5.1.3.13 | 47715_._249_._peg_._1609 or 47715_._249_._peg_._1652 or 47715_._249_._peg_._2707 | -
dTDP-6-deoxy-L-mannose:NADP+ 4-oxidoreductase | NADP + dTDP-rhamnose <=> NADPH + H+ + dTDP-4-oxo-L-rhamnose | cytosol | 1.1.1.133 | 47715_._249_._peg_._1607 or 47715_._249_._peg_._1607 | -
1D-myo-Inositol 3-phosphate phosphohydrolase | H2O + Inositol 3-phosphate => Phosphate + L-Inositol | cytosol | 3.1.3.25 | 47715_._249_._peg_._905 | -
myo-Inositol:NAD+ 2-oxidoreductase | NAD + L-Inositol <=> NADH + H+ + 2-Inosose | cytosol | 1.1.1.18 | 47715_._249_._peg_._2878 | -
ATP:streptomycin 6-phosphotransferase | ATP + Streptomycin <=> ADP + Streptomycin 6-phosphate | cytosol | 2.7.1.72 | 47715_._249_._peg_._795 | -
ATP:D-glucose 6-phosphotransferase | ATP + D-Glucose <=> ADP + H+ + D-glucose-6-phosphate | cytosol | 2.7.1.1, 2.7.1.2 | 47715_._249_._peg_._1293 | -